Amino sugar and nucleotide sugar metabolism in Desulfovibrio desulfuricans
Subsystem of Desulfovibrio desulfuricans G20 (ModelSEED/ProjectNotebooks), a genome-scale metabolic model of Desulfovibrio desulfuricans. It holds 10 reactions and 9 genes.
The model file names no subsystems; reactions are grouped by the subsystem or pathway that their identifiers have in BiGG, VMH, KEGG or MetaCyc, so a group may be only a fragment of its pathway.

reaction | equation | compartment | EC | gene rule | PMID
D-Glucosamine 1-phosphate 1,6-phosphomutase | D-Glucosamine1-phosphate <-> D-Glucosamine phosphate | cytosol | 5.4.2.10 | peg_724 | -
Acetyl-CoA:D-glucosamine-1-phosphate N-acetyltransferase | D-Glucosamine1-phosphate + Acetyl-CoA -> CoA + N-Acetyl-D-glucosamine1-phosphate + H+ | cytosol | 2.3.1.157 | peg_462 | -
UTP:N-acetyl-alpha-D-glucosamine-1-phosphate uridylyltransferase | N-Acetyl-D-glucosamine1-phosphate + UTP <-> PPi + UDP-N-acetylglucosamine | cytosol | 2.7.7.23 | peg_462 | -
UDP-N-acetyl-D-glucosamine 2-epimerase | H2O + UDP-N-acetylglucosamine <-> UDP + N-Acetyl-D-mannosamine | cytosol | 3.2.1.183, 5.1.3.14 | peg_3054 | -
N-Acetylneuraminate pyruvate-lyase (pyruvate-phosphorylating) | Phosphoenolpyruvate + H2O + N-Acetyl-D-mannosamine -> Neu5Ac + Phosphate + H+ | cytosol | 2.5.1.56, 4.1.3.19 | peg_2566 or peg_1963 | -
CTP:N-acylneuraminate cytidylyltransferase | Neu5Ac + CTP -> CMP-N-acetylneuraminate + PPi | cytosol | 2.7.7.43 | peg_3089 | -
UDP-N-acetyl-D-glucosamine 4-epimerase | UDP-N-acetylglucosamine <-> UDP-N-acetyl-D-galactosamine | cytosol | 5.1.3.2, 5.1.3.7 | peg_2143 | -
UDP-N-acetyl-D-glucosamine 2-epimerase | UDP-N-acetylglucosamine <-> UDP-N-acetyl-D-mannosamine | cytosol | 5.1.3.14 | peg_3054 | -
Phosphoenolpyruvate:UDP-N-acetyl-D-glucosamine | Phosphoenolpyruvate + UDP-N-acetylglucosamine <-> Phosphate + UDP-N-acetylglucosamine enolpyruvate + H+ | cytosol | 2.5.1.7 | peg_197 | -
UDP-N-acetylmuramate:NADP+ oxidoreductase | NADPH + UDP-N-acetylglucosamine enolpyruvate + H+ -> UDP-MurNAc + NADP | cytosol | 1.1.1.158, 1.3.1.98 | peg_873 | -